BiGGr 562_13755: Membrane Lipid Metabolism
Organism: Escherichia coli (genome 562.13755)
29 reactions and 9 genes.
The model file names no subsystems; reactions are grouped by the subsystem or pathway that their identifiers have in BiGG, VMH, KEGG or MetaCyc, so a group may be only a fragment of its pathway.

1. 3-cis-2-trans-enoyl-CoA isomerase, EC 5.3.3.8
   oleoyl-CoA(4-) ⇌ trans-2-octadecenoyl-CoA(4-)  (cytosol)
   Genes: LKEBDBAN_03283

2. 3-hydroxyacyl-CoA dehydratase (3-hydroxyoctadecanoyl-CoA), EC 4.2.1.134, 4.2.1.17
   (3S)-3-hydroxyoctadecanoyl-CoA(4-) ⇌ H2O + trans-2-octadecenoyl-CoA(4-)  (cytosol)
   Genes: LKEBDBAN_01710 or LKEBDBAN_03283
   Rhea 78603

3. 3-cis-2-trans-enoyl-CoA isomerase, EC 5.3.3.8
   (9Z)-myristoleoyl-CoA(4-) ⇌ trans-tetradec-2-enoyl-CoA(4-)  (cytosol)
   Genes: LKEBDBAN_03283

4. 3-hydroxyacyl-CoA dehydratase (3-hydroxytetradecanoyl-CoA), EC 4.2.1.17, 4.2.1.74
   (S)-3-hydroxytetradecanoyl-CoA(4-) ⇌ H2O + trans-tetradec-2-enoyl-CoA(4-)  (cytosol)
   Genes: LKEBDBAN_01710 or LKEBDBAN_03283
   Rhea 31171

5. 3-cis-2-trans-enoyl-CoA isomerase, EC 5.3.3.8
   palmitoleoyl-CoA(4-) ⇌ (E)-hexadec-2-enoyl-CoA(4-)  (cytosol)
   Genes: LKEBDBAN_03283
   Rhea 28771

6. 3-hydroxyacyl-CoA dehydratase (3-hydroxyhexadecanoyl-CoA), EC 4.2.1.17, 4.2.1.74
   (S)-3-hydroxypalmitoyl-CoA(4-) ⇌ H2O + (E)-hexadec-2-enoyl-CoA(4-)  (cytosol)
   Genes: LKEBDBAN_01710 or LKEBDBAN_03283
   Rhea 31163

7. 3-hydroxyacyl-CoA dehydratase (3-hydroxydecanoyl-CoA), EC 4.2.1.17, 4.2.1.74
   (S)-3-hydroxydecanoyl-CoA(4-) ⇌ trans-dec-2-enoyl-CoA(4-) + H2O  (cytosol)
   Genes: LKEBDBAN_01710 or LKEBDBAN_03283
   Rhea 31191

8. acetyl-CoA carboxylase, EC 6.4.1.2
   acetyl-CoA(4-) + ATP(4-) + hydrogencarbonate → ADP(3-) + hydron + malonyl-CoA(5-) + phosphate  (cytosol)
   Genes: LKEBDBAN_01686 and LKEBDBAN_02667 and LKEBDBAN_02668 and LKEBDBAN_04031
   Rhea 11308

9. 3-hydroxyacyl-CoA dehydrogenase (3-oxotetradecanoyl-CoA), EC 1.1.1.211, 1.1.1.35
   3-oxotetradecanoyl-CoA(4-) + hydron + NADH(2-) ⇌ (S)-3-hydroxytetradecanoyl-CoA(4-) + NAD(1-)  (cytosol)
   Genes: LKEBDBAN_03283 or LKEBDBAN_01710
   Rhea 31167

10. 3-hydroxyacyl-CoA dehydrogenase (3-oxodecanoyl-CoA), EC 1.1.1.211, 1.1.1.35
   3-oxodecanoyl-CoA(4-) + hydron + NADH(2-) ⇌ (S)-3-hydroxydecanoyl-CoA(4-) + NAD(1-)  (cytosol)
   Genes: LKEBDBAN_03283 or LKEBDBAN_01710
   Rhea 31187

11. 3-hydroxyacyl-CoA dehydrogenase (3-oxododecanoyl-CoA), EC 1.1.1.211, 1.1.1.35
   3-oxolauroyl-CoA(4-) + hydron + NADH(2-) ⇌ (S)-3-hydroxylauroyl-CoA(4-) + NAD(1-)  (cytosol)
   Genes: LKEBDBAN_03283 or LKEBDBAN_01710
   Rhea 31179

12. 3-hydroxyacyl-CoA dehydratase (3-hydroxydodecanoyl-CoA), EC 4.2.1.17, 4.2.1.74
   (S)-3-hydroxylauroyl-CoA(4-) ⇌ trans-dodec-2-enoyl-CoA(4-) + H2O  (cytosol)
   Genes: LKEBDBAN_01710 or LKEBDBAN_03283
   Rhea 31075

13. 3-hydroxyacyl-CoA dehydrogenase (3-oxohexadecanoyl-CoA), EC 1.1.1.211, 1.1.1.35
   3-oxopalmitoyl-CoA(4-) + hydron + NADH(2-) ⇌ (S)-3-hydroxypalmitoyl-CoA(4-) + NAD(1-)  (cytosol)
   Genes: LKEBDBAN_01710 or LKEBDBAN_03283
   Rhea 31159

14. 3-hydroxyacyl-CoA dehydrogenase (acetoacetyl-CoA), EC 1.1.1.35
   acetoacetyl-CoA(4-) + hydron + NADH(2-) ⇌ (S)-3-hydroxybutanoyl-CoA(4-) + NAD(1-)  (cytosol)
   Genes: LKEBDBAN_03283 or LKEBDBAN_01710
   Rhea 30799

15. 3-hydroxyacyl-CoA dehydratase (3-hydroxybutanoyl-CoA), EC 4.2.1.150, 4.2.1.17, 4.2.1.55
   (S)-3-hydroxybutanoyl-CoA(4-) ⇌ crotonoyl-CoA(4-) + H2O  (cytosol)
   Genes: LKEBDBAN_01710 or LKEBDBAN_03283
   Rhea 26558

16. 3-hydroxyacyl-CoA dehydrogenase (3-oxohexanoyl-CoA), EC 1.1.1.211, 1.1.1.35
   3-oxohexanoyl-CoA(4-) + hydron + NADH(2-) ⇌ (S)-3-hydroxyhexanoyl-CoA(4-) + NAD(1-)  (cytosol)
   Genes: LKEBDBAN_03283 or LKEBDBAN_01710
   Rhea 31143

17. 3-hydroxyacyl-CoA dehydratase (3-hydroxyhexanoyl-CoA), EC 4.2.1.17, 4.2.1.74
   (S)-3-hydroxyhexanoyl-CoA(4-) ⇌ H2O + trans-hex-2-enoyl-CoA(4-)  (cytosol)
   Genes: LKEBDBAN_01710 or LKEBDBAN_03283
   Rhea 30547

18. 3-hydroxyacyl-CoA dehydrogenase (3-oxooctanoyl-CoA), EC 1.1.1.211, 1.1.1.35
   3-oxooctanoyl-CoA(4-) + hydron + NADH(2-) ⇌ (S)-3-hydroxyoctanoyl-CoA(4-) + NAD(1-)  (cytosol)
   Genes: LKEBDBAN_03283 or LKEBDBAN_01710
   Rhea 31195

19. 3-hydroxyacyl-CoA dehydratase (3-hydroxyoctanoyl-CoA), EC 4.2.1.17, 4.2.1.74
   (S)-3-hydroxyoctanoyl-CoA(4-) ⇌ H2O + trans-oct-2-enoyl-CoA(4-)  (cytosol)
   Genes: LKEBDBAN_01710 or LKEBDBAN_03283
   Rhea 31199

20. 3-hydroxyacyl-CoA dehydrogenase (3-oxooctadecanoyl-CoA), peroxisomal, EC 1.1.1.35
   3-oxooctadecanoyl-CoA(4-) + hydron + NADH(2-) ⇌ (3S)-3-hydroxyoctadecanoyl-CoA(4-) + NAD(1-)  (cytosol)
   Genes: LKEBDBAN_03283 or LKEBDBAN_01710
   Rhea 78739

21. acetyl-CoA C-acyltransferase (tetradecanoyl-CoA) (r)
   acetyl-CoA(4-) + myristoyl-CoA(4-) ⇌ 3-oxopalmitoyl-CoA(4-) + coenzyme A(4-)  (cytosol)
   Genes: LKEBDBAN_01711 or LKEBDBAN_03282
   Rhea 18161

22. acetyl-CoA C-acyltransferase (butanoyl-CoA) (r), EC 2.3.1.16, 2.3.1.9
   acetyl-CoA(4-) + butyryl-CoA(4-) ⇌ 3-oxohexanoyl-CoA(4-) + coenzyme A(4-)  (cytosol)
   Genes: LKEBDBAN_01711 or LKEBDBAN_03282
   Rhea 31111

23. acetyl-CoA C-acyltransferase (hexanoyl-CoA) (r), EC 2.3.1.9
   acetyl-CoA(4-) + hexanoyl-CoA(4-) ⇌ 3-oxooctanoyl-CoA(4-) + coenzyme A(4-)  (cytosol)
   Genes: LKEBDBAN_01711 or LKEBDBAN_03282
   Rhea 31203

24. acetyl-CoA C-acyltransferase (octanoyl-CoA) (r), EC 2.3.1.16, 2.3.1.9
   acetyl-CoA(4-) + octanoyl-CoA(4-) ⇌ 3-oxodecanoyl-CoA(4-) + coenzyme A(4-)  (cytosol)
   Genes: LKEBDBAN_01711 or LKEBDBAN_03282
   Rhea 31087

25. acetyl-CoA C-acyltransferase (decanoyl-CoA) (r), EC 2.3.1.9
   acetyl-CoA(4-) + decanoyl-CoA(4-) ⇌ 3-oxolauroyl-CoA(4-) + coenzyme A(4-)  (cytosol)
   Genes: LKEBDBAN_03282 or LKEBDBAN_01711
   Rhea 31183

26. acetyl-CoA C-acyltransferase (dodecanoyl-CoA) (r)
   acetyl-CoA(4-) + lauroyl-CoA(4-) ⇌ 3-oxotetradecanoyl-CoA(4-) + coenzyme A(4-)  (cytosol)
   Genes: LKEBDBAN_01711 or LKEBDBAN_03282
   Rhea 31091

27. acetyl-CoA C-acetyltransferase, EC 2.3.1.9
   2 acetyl-CoA(4-) ⇌ acetoacetyl-CoA(4-) + coenzyme A(4-)  (cytosol)
   Genes: LKEBDBAN_01711 or LKEBDBAN_03282
   Rhea 21036

28. acetyl-CoA acyltransferase (hexadecanoyl-CoA), (r)
   3-oxooctadecanoyl-CoA(4-) + coenzyme A(4-) ⇌ acetyl-CoA(4-) + palmitoyl-CoA(4-)  (cytosol)
   Genes: LKEBDBAN_01711 or LKEBDBAN_03282
   Rhea 35279

29. acetyl-CoA:oxalate CoA-transferase
   acetyl-CoA(4-) + oxalate(2-) ⇌ acetate + oxalyl-CoA(5-)  (cytosol)
   Genes: LKEBDBAN_01728
   Rhea 37883

Genes: LKEBDBAN_01710, LKEBDBAN_03283, LKEBDBAN_01686, LKEBDBAN_02667, LKEBDBAN_02668, LKEBDBAN_04031, LKEBDBAN_01711, LKEBDBAN_03282, LKEBDBAN_01728